One subsystem of Path2Models BMID000000140822, a genome-scale metabolic model of Pantoea ananatis LMG 5342: 27 reactions and 53 genes.
The model assigns no subsystems; reactions are grouped by the KEGG pathway of their KEGG reaction, so a group may be only a fragment of its pathway. Arrows are two-way because the pipeline did not curate directions.

1. Succinate:CoA ligase (ADP-forming), EC 6.2.1.4, 6.2.1.5
   ADP + phosphate + succinyl-CoA(5-) ⇌ CoA + succinate(2-) + ATP  (intracellular)
   Genes: PANA5342_3111 or PANA5342_3112

2. Succinate:(acceptor) oxidoreductase, EC 1.3.5.1, 1.3.99.1
   H(+) + succinate(2-) + FAD ⇌ H(+) + FADH2 + fumarate(2-)  (intracellular)
   Genes: PANA5342_3115 or PANA5342_3116 or PANA5342_3117 or PANA5342_3118 or PANA5342_p10276

3. (S)-malate hydro-lyase (fumarate-forming), EC 4.2.1.2
   H2O + fumarate(2-) ⇌ (S)-malate  (intracellular)
   Genes: PANA5342_2368 or PANA5342_p10278 or MetaCyc_GJWO_2410_MONOMER

4. (S)-malate:NAD+ oxidoreductase, EC 1.1.1.299, 1.1.1.37, 1.1.1.38
   H(+) + NADH(2-) + oxaloacetate ⇌ NAD(+) + (S)-malate  (intracellular)
   Genes: PANA5342_0497

5. succinyl-CoA:malate CoA-transferase, EC 2.8.3.-
   succinyl-CoA(5-) + (S)-malate ⇌ (S)-malyl-CoA + succinate(2-)  (intracellular)
   Genes: PANA5342_3111 or PANA5342_3112

6. (3S)-3-carboxy-3-hydroxypropanoyl-CoA glyoxylate-lyase (acetyl-CoA-forming), EC 4.1.3.24
   acetyl-CoA(4-) + glyoxylate ⇌ (S)-malyl-CoA  (intracellular)

7. (S)-3-Hydroxybutanoyl-CoA:NAD+ oxidoreductase, EC 1.1.1.157, 1.1.1.211, 1.1.1.35
   H(+) + NADH(2-) + acetoacetyl-CoA(4-) ⇌ (S)-3-hydroxybutanoyl-CoA(4-) + NAD(+)  (intracellular)
   Genes: PANA5342_1361 or PANA5342_4226

8. (S)-3-Hydroxybutanoyl-CoA hydro-lyase, EC 4.2.1.-, 4.2.1.116, 4.2.1.17, 4.2.1.55
   H2O + crotonoyl-CoA(4-) ⇌ (S)-3-hydroxybutanoyl-CoA(4-)  (intracellular)
   Genes: PANA5342_1361 or PANA5342_4226 or MetaCyc_GJWO_2171_MONOMER

9. 5-methyltetrahydrofolate:NAD+ oxidoreductase, EC 1.5.1.20
   H(+) + NADH(2-) + (6R)-5,10-methylenetetrahydrofolate ⇌ 5-methyltetrahydrofolate(2-) + NAD(+)  (intracellular)
   Genes: PANA5342_0190 or MetaCyc_GJWO_194_MONOMER

10. isocitrate hydro-lyase (cis-aconitate-forming), EC 4.2.1.3
   H2O + cis-aconitate(3-) ⇌ isocitrate(3-)  (intracellular)
   Genes: PANA5342_2120 or PANA5342_3562

11. Isocitrate:NADP+ oxidoreductase (decarboxylating), EC 1.1.1.42
   CO(2) + 2-oxoglutarate + NADPH ⇌ NADP(+) + isocitrate(3-)  (intracellular)
   Genes: PANA5342_2705

12. 3-hydroxypropionate:NADP+ oxidoreductase, EC 1.1.1.-, 1.1.1.298
   H(+) + 3-oxopropanoate + NADPH ⇌ NADP(+) + 3-hydroxypropanoate  (intracellular)
   Genes: PANA5342_2213 or PANA5342_4336 or PANA5342_p10179

13. 3-oxopropanoate:NADP+ oxidoreductase (CoA-malonylating), EC 1.2.1.-, 1.2.1.18, 1.2.1.75
   H(+) + malonyl-CoA(5-) + NADPH ⇌ CoA + 3-oxopropanoate + NADP(+)  (intracellular)
   Genes: PANA5342_0301

14. 5,10-methylenetetrahydrofolate:NADP+ oxidoreductase, EC 1.5.1.5
   (6R)-5,10-methylenetetrahydrofolate + NADP(+) ⇌ (6R)-5,10-methenyltetrahydrofolate + NADPH  (intracellular)
   Genes: PANA5342_3237 or MetaCyc_GJWO_3292_MONOMER

15. 5,10-Methenyltetrahydrofolate 5-hydrolase (decyclizing), EC 3.5.4.9, 6.3.4.3
   H2O + (6R)-5,10-methenyltetrahydrofolate ⇌ H(+) + 10-formyltetrahydrofolate(2-)  (intracellular)
   Genes: PANA5342_3237 or MetaCyc_GJWO_3292_MONOMER

16. Formate:tetrahydrofolate ligase (ADP-forming), EC 3.5.4.9, 6.3.4.3
   ATP + formate + (6S)-5,6,7,8-tetrahydrofolate ⇌ 10-formyltetrahydrofolate(2-) + ADP + phosphate  (intracellular)
   Genes: PANA5342_1215 or PANA5342_1975 or PANA5342_4197 or MetaCyc_GJWO_3292_MONOMER

17. citrate hydro-lyase (cis-aconitate-forming), EC 4.2.1.3, 4.2.1.4
   H2O + cis-aconitate(3-) ⇌ citrate  (intracellular)
   Genes: PANA5342_2120 or PANA5342_3562 or MetaCyc_GJWO_2162_MONOMER or MetaCyc_GJWO_3622_MONOMER

18. acetyl-CoA:oxaloacetate C-acetyltransferase [(pro-S)-carboxymethyl-forming, ADP-phosphorylating], EC 2.3.3.8, 4.1.3.6
   CoA + citrate + ATP ⇌ acetyl-CoA(4-) + oxaloacetate + ADP + phosphate  (intracellular)
   Genes: PANA5342_3119

19. Acetate:CoA ligase (AMP-forming), EC 6.2.1.1
   diphosphate(3-) + AMP + acetyl-CoA(4-) ⇌ CoA + acetate + ATP  (intracellular)
   Genes: PANA5342_4123 or MetaCyc_GJWO_4188_MONOMER

20. ATP:acetate phosphotransferase, EC 2.7.2.1, 2.7.2.15
   acetyl phosphate(2-) + ADP ⇌ acetate + ATP  (intracellular)
   Genes: PANA5342_1412 or MetaCyc_GJWO_1449_MONOMER

21. acetyl-CoA:phosphate acetyltransferase, EC 2.3.1.8
   CoA + acetyl phosphate(2-) ⇌ acetyl-CoA(4-) + phosphate  (intracellular)
   Genes: PANA5342_1411 or MetaCyc_GJWO_1448_MONOMER

22. Acetyl-CoA:carbon-dioxide ligase (ADP-forming), EC 6.4.1.2
   H(+) + malonyl-CoA(5-) + ADP + phosphate ⇌ acetyl-CoA(4-) + ATP + bicarbonate  (intracellular)
   Genes: PANA5342_0471 or PANA5342_0472 or PANA5342_1386 or PANA5342_3499

23. pyruvate:ferredoxin 2-oxidoreductase (CoA-acetylating), EC 1.2.7.-, 1.2.7.1
   H(+) + CO(2) + reduced ferredoxin + acetyl-CoA(4-) ⇌ CoA + oxidized ferredoxin + pyruvate  (intracellular)
   Genes: PANA5342_2932 or PANA5342_3565 or PANA5342_3566 or PANA5342_3567

24. 2-oxoglutarate:ferredoxin oxidoreductase (decarboxylating), EC 1.2.7.3
   2 H(+) + CO(2) + 2 reduced ferredoxin + succinyl-CoA(5-) ⇌ CoA + 2 oxidized ferredoxin + 2-oxoglutarate  (intracellular)
   Genes: PANA5342_3113 or PANA5342_3114 or PANA5342_3565

25. ATP:pyruvate,water phosphotransferase, EC 2.7.9.2
   H2O + pyruvate + ATP ⇌ 2 H(+) + AMP + phosphoenolpyruvate + phosphate  (intracellular)
   Genes: PANA5342_2504 or PANA5342_1971 or PANA5342_2490 or MetaCyc_GJWO_2546_MONOMER

26. phosphate:oxaloacetate carboxy-lyase (adding phosphate;phosphoenolpyruvate-forming), EC 4.1.1.31
   H(+) + oxaloacetate + phosphate ⇌ CO(2) + H2O + phosphoenolpyruvate  (intracellular)
   Genes: PANA5342_0192 or PANA5342_0365

27. 3-Hydroxypropionyl-CoA hydro-lyase, EC 4.2.1.116, 4.2.1.17
   H2O + acryloyl-CoA(4-) ⇌ 3-hydroxypropanoyl-CoA(4-)  (intracellular)
   Genes: PANA5342_1361 or PANA5342_4226

Genes: PANA5342_4123, MetaCyc_GJWO_4188_MONOMER, PANA5342_3111, PANA5342_3112, PANA5342_2368, PANA5342_p10278, MetaCyc_GJWO_2410_MONOMER, PANA5342_2120, PANA5342_3562, MetaCyc_GJWO_2162_MONOMER, MetaCyc_GJWO_3622_MONOMER, PANA5342_0497, PANA5342_1361, PANA5342_4226, MetaCyc_GJWO_2171_MONOMER, PANA5342_2213, PANA5342_4336, PANA5342_p10179, PANA5342_1411, MetaCyc_GJWO_1448_MONOMER, PANA5342_1412, MetaCyc_GJWO_1449_MONOMER, PANA5342_2705, PANA5342_0192, PANA5342_0365, PANA5342_2504, PANA5342_1971, PANA5342_2490, MetaCyc_GJWO_2546_MONOMER, PANA5342_0471, PANA5342_0472, PANA5342_1386, PANA5342_3499, PANA5342_0301, PANA5342_3115, PANA5342_3116, PANA5342_3117, PANA5342_3118, PANA5342_p10276, PANA5342_0190, MetaCyc_GJWO_194_MONOMER, PANA5342_3237, MetaCyc_GJWO_3292_MONOMER, PANA5342_1215, PANA5342_1975, PANA5342_4197, PANA5342_2932, PANA5342_3565, PANA5342_3566, PANA5342_3567, PANA5342_3119, PANA5342_3113, PANA5342_3114

Subsystem: Carbon fixation pathways in prokaryotes